One subsystem of Path2Models BMID000000141784, a genome-scale metabolic model of Legionella pneumophila subsp. pneumophila ATCC 43290: 2 reactions and 1 gene.
The model assigns no subsystems; reactions are grouped by the KEGG pathway of their KEGG reaction, so a group may be only a fragment of its pathway. Arrows are two-way because the pipeline did not curate directions.

1. 2,5-dioxopentanoate:NADP+ 5-oxidoreductase, EC 1.2.1.-, 1.2.1.26, 1.2.1.3
   H2O + NADP(+) + 2,5-dioxopentanoate <-> 2 H(+) + 2-oxoglutarate + NADPH  (intracellular)
   Genes: lp12_1289

2. D-Glucuronolactone:NAD+ oxidoreductase, EC 1.2.1.3
   3 H(+) + NADH(2-) + D-glucarate <-> D-glucurono-6,3-lactone + 2 H2O + NAD(+)  (intracellular)
   Genes: lp12_1289

Subsystem: Ascorbate and aldarate metabolism